Galactose metabolism in Salmonella enterica subsp enterica serovar Agona str 03 O 05
Subsystem of AGORA2 Salmonella enterica subsp enterica serovar Agona str 03 O 05, a genome-scale metabolic model of Salmonella enterica subsp enterica serovar Agona str 03 O 05, version 2.01. It holds 10 reactions and 21 genes.

1. 2-dehydro-3-deoxy-6-phosphogalactonate aldolase (DDPGALA), EC 4.1.2.21
   2-Dehydro-3-deoxy-D-galactonate 6-phosphate <-> Glyceraldehyde 3-phosphate + Pyruvate  (cytosol)
   Genes: SA03_RS26415

2. galactose-6-phosphate isomerase (GAL6PI), EC 5.3.1.26
   6-Phospho-D-galactose <-> D-Tagatose 6-phosphate  (cytosol)
   Genes: SA03_RS08940 or WP_000151705.1

3. Galactitol-1-phosphate dehydrogenase (GLTPD), EC 1.1.1.251
   Galactitol 1-phosphate + NAD+ <-> H+ + NADH + D-Tagatose 6-phosphate  (cytosol)
   Genes: (WP_000869376.1 or SA03_RS18200 or WP_000866539.1 or SA03_RS11480 or SA03_RS18210 or WP_000844173.1) or (WP_000844173.1 or SA03_RS11480 or SA03_RS18210 or WP_000866539.1 or WP_000869376.1 or SA03_RS18200)

4. Galactokinase (GALK), EC 2.7.1.6
   ATP + D-Galactose -> ADP + D-galactopyranose 1-phosphate + H+  (cytosol)
   Genes: WP_001049357.1 or SA03_RS26040

5. Galactose-1-Phosphate Uridylyltransferase (GALT), EC 2.7.7.10, 2.7.7.64
   D-galactopyranose 1-phosphate + H+ + UTP <-> Diphosphate + UDP-D-galactose(2-)  (cytosol)
   Genes: WP_000187473.1 or SA03_RS26035

6. UDPglucose 4-Epimerase (UDPG4E), EC 5.1.3.2
   UDPglucose <-> UDP-D-galactose(2-)  (cytosol)
   Genes: SA03_RS26030 or SA03_RS20660 or WP_001265467.1

7. UDPglucose-Hexose-1-Phosphate Uridylyltransferase (UGLT), EC 2.7.7.12
   D-galactopyranose 1-phosphate + UDPglucose <-> D-Glucose 1-phosphate + UDP-D-galactose(2-)  (cytosol)

8. UTP-Glucose-1-Phosphate Uridylyltransferase (GALU), EC 2.7.7.9
   D-Glucose 1-phosphate + H+ + UTP <-> Diphosphate + UDPglucose  (cytosol)
   Genes: WP_000729450.1 or WP_000981469.1 or SA03_RS18145 or SA03_RS20615

9. galactitol-1-phosphate:NAD+ oxidoreductase (GTLPOR)
   Galactitol 1-phosphate + NAD+ <-> L-Tagatose 6-phosphate + NADH  (cytosol)
   Genes: SA03_RS18200 or WP_000869376.1 or WP_000866539.1 or SA03_RS18210 or SA03_RS11480 or WP_000844173.1

10. 1,4-Lactone hydroxyacylhydrolase (LHAH)
   1,4-Lactone + H2O <-> 4-Hydroxyacid + H+  (cytosol)
   Genes: WP_000560527.1

Genes: SA03_RS26415, SA03_RS08940, WP_000151705.1, WP_001049357.1, SA03_RS26040, WP_000187473.1, SA03_RS26035, WP_000729450.1, WP_000981469.1, SA03_RS18145, SA03_RS20615, WP_000869376.1, SA03_RS18200, WP_000866539.1, SA03_RS11480, SA03_RS18210, WP_000844173.1, WP_000560527.1, SA03_RS26030, SA03_RS20660, WP_001265467.1